workspaceFinalTests12thSep (franciscozorrilla/Chalmers-iGEM2018): Serotonin and melatonin biosynthesis
Organism: an organism or community that the file does not name
20 reactions and 54 genes.

- O2 + tetrahydrobiopterin + tryptophan -> 4alpha-hydroxytetrahydrobiopterin + 5-hydroxy-L-tryptophan in the system. HMR_4537 (EC 1.14.16.4), encoded by TPH1 or TPH2.
- 5-hydroxy-L-tryptophan -> CO2 + serotonin in the system. HMR_4545 (EC 4.1.1.28), encoded by DDC.
- acetyl-CoA + serotonin -> CoA + N-acetyl-serotonin in the system. HMR_4546 (EC 2.3.1.87), encoded by AANAT.
- N-acetyl-serotonin + SAM -> melatonin + SAH in the system. HMR_4547 (EC 2.1.1.4), encoded by ASMT.
- 6-hydroxymelatonin + H+ <-> hydroxide + melatonin in the system. HMR_4548 (EC 1.14.14.1), encoded by CYP1B1 or CYP1A1 or CYP1A2.
- hydroxide + melatonin <-> melatonin radical in the system. HMR_4552, no gene assigned.
- cyclic-3-hydroxymelatonin + H2O <-> hydroxide + melatonin radical in the system. HMR_4553, no gene assigned.
- melatonin + O2 -> formyl-N-acetyl-5-methoxykynurenamine in the system. HMR_4550 (EC 1.13.11.52), encoded by IDO1 or IDO2.
- formyl-N-acetyl-5-methoxykynurenamine + 2 H+ + H2O2 <-> formate + H2O + N-acetyl-5-methoxykynuramine in the system. HMR_4551, no gene assigned.
- 6-hydroxy-1,2,3,4-tetrahydro-beta-carboline + H2O <-> formaldehyde + serotonin in the system. HMR_4554, no gene assigned.
- SAM + serotonin -> N-methylserotonin + SAH in the system. HMR_4555 (EC 2.1.1.49), encoded by INMT.
- N-methylserotonin + SAM <-> bufotenine + SAH in the system. HMR_4556 (EC 2.1.1.49), encoded by INMT.
- O2 + serotonin -> formyl-5-hydroxykynurenamine in the system. HMR_4557 (EC 1.13.11.52), encoded by IDO1 or IDO2.
- H2O + O2 + serotonin -> 5-hydroxyindoleacetaldehyde + H2O2 + NH3 in the system. HMR_4558 (EC 1.4.3.4), encoded by MAOB or MAOA.
- 5-hydroxyindoleacetaldehyde + H2O + NAD+ -> 5-hydroxyindoleacetate + H+ + NADH in the system. HMR_4559 (EC 1.2.1.3), encoded by ALDH3A2 or ALDH2 or ALDH1B1 or ALDH9A1 or ALDH7A1.
- 5-hydroxyindoleacetate + SAM -> 5-methoxyindoleacetate + SAH in the system. HMR_4564 (EC 2.1.1.4), encoded by ASMT.
- 5-hydroxyindoleacetaldehyde + H2O + O2 -> 5-hydroxyindoleacetate + H2O2 in the system. HMR_4560 (EC 1.2.3.1), encoded by AOX1.
- 5-hydroxyindoleacetaldehyde + H+ + NADPH <-> 5-hydroxytryptophol + NADP+ in the system. HMR_4561 (EC 1.1.1.1), encoded by ADHFE1 or ADH6 or ADH1A or ADH7 or ADH1B or ADH5 or ADH4 or ADH1C.
- 5-hydroxytryptophol + SAM -> 5-methoxytryptophol + SAH in the system. HMR_4563 (EC 2.1.1.6), encoded by COMT or LRTOMT.
- 6-hydroxymelatonin-sulfate + 2 H+ <-> 6-hydroxymelatonin + sulfite in the system. HMR_4549 (EC 2.8.2.-), encoded by NDST1 or UST or CHST10 or CHST8 or SULT4A1 or CHST5 or HS6ST1 or NDST4 or CHST4 or CHST7 or HS2ST1 or CHST9 or GAL3ST2 or NDST3 or NDST2 or HS6ST2 or SULT1B1 or CHST2 or GAL3ST3 or CHST6 or HS6ST3 or GAL3ST4 or SULT1C4 or SULT1C2 or ENSG00000213599.

Genes: TPH1, TPH2, DDC, AANAT, ASMT, CYP1B1, CYP1A1, CYP1A2, NDST1, UST, CHST10, CHST8, SULT4A1, CHST5, HS6ST1, NDST4, CHST4, CHST7, HS2ST1, CHST9, GAL3ST2, NDST3, NDST2, HS6ST2, SULT1B1, CHST2, GAL3ST3, CHST6, HS6ST3, GAL3ST4, SULT1C4, SULT1C2, ENSG00000213599, IDO1, IDO2, INMT, MAOB, MAOA, ALDH3A2, ALDH2, ALDH1B1, ALDH9A1, ALDH7A1, AOX1, ADHFE1, ADH6, ADH1A, ADH7, ADH1B, ADH5, ADH4, ADH1C, COMT, LRTOMT